Path2Models BMID000000141564: Aminoacyl-tRNA biosynthesis
Organism: Haemophilus influenzae (strain 10810)
23 reactions and 47 genes.
The model assigns no subsystems; reactions are grouped by the KEGG pathway of their KEGG reaction, so a group may be only a fragment of its pathway. Arrows are two-way because the pipeline did not curate directions.

reaction | equation | compartment | EC | gene rule | PMID
selenophosphate:L-seryl-tRNASec selenium transferase | H(+) + phosphate + L-selenocysteinyl-tRNA(Sec) <=> selenophosphate + L-seryl-tRNA(Sec) | intracellular | 2.9.1.1 | HIB_08380 or MetaCyc_GHI0_882_MONOMER | -
L-serine:tRNASec ligase (AMP-forming) | H(+) + ATP + L-serine + tRNA(Sec) <=> diphosphate(3-) + AMP + L-seryl-tRNA(Sec) | intracellular | 6.1.1.11 | HIB_01700 or MetaCyc_GHI0_174_MONOMER | -
L-glutamate:tRNA(Glu) ligase (AMP-forming) | ATP + L-glutamate + tRNA(Glu) <=> diphosphate(3-) + AMP + L-glutamyl-tRNA(Glu) | intracellular | 6.1.1.17, 6.1.1.24 | HIB_03930 or MetaCyc_GHI0_412_MONOMER or MetaCyc_GHI0_1577_MONOMER | -
L-Isoleucine:tRNA(Ile) ligase (AMP-forming) | H(+) + diphosphate(3-) + AMP + L-isoleucyl-tRNA(Ile) <=> L-isoleucine zwitterion + ATP + tRNA(Ile) | intracellular | 6.1.1.5 | HIB_11010 or MetaCyc_GHI0_1153_MONOMER | -
L-Asparagine:tRNA(Asn) ligase (AMP-forming) | H(+) + diphosphate(3-) + AMP + Asn-tRNA(Asn) <=> L-asparagine zwitterion + ATP + tRNA(Asn) | intracellular | 6.1.1.22 | HIB_14570 or MetaCyc_GHI0_1511_MONOMER | -
L-Histidine:tRNA(His) ligase (AMP-forming) | H(+) + diphosphate(3-) + AMP + L-histidyl-tRNA(His) <=> L-histidine zwitterion + ATP + tRNA(His) | intracellular | 6.1.1.21 | HIB_04800 or MetaCyc_GHI0_504_MONOMER | -
L-Phenylalanine:tRNA(Ala) ligase (AMP-forming) | H(+) + diphosphate(3-) + AMP + L-phenylalanyl-tRNA(Phe) <=> ATP + tRNA(Phe) + L-phenylalanine | intracellular | 6.1.1.20 | HIB_14660 or HIB_14670 or MetaCyc_GHI0_1520_MONOMER or MetaCyc_GHI0_1521_MONOMER | -
L-Arginine:tRNA(Arg) ligase (AMP-forming) | 2 H(+) + diphosphate(3-) + AMP + Arg-tRNA(Arg) <=> ATP + L-argininium(1+) + tRNA(Arg) | intracellular | 6.1.1.19 | HIB_17650 or MetaCyc_GHI0_1819_MONOMER | -
L-Glutamine:tRNA(Gln) ligase (AMP-forming) | H(+) + diphosphate(3-) + AMP + Gln-tRNA(Gln) <=> ATP + L-glutamine zwitterion + tRNA(Gln) | intracellular | 6.1.1.18 | HIB_15230 | -
L-Cysteine:tRNA(Cys) ligase (AMP-forming) | H(+) + ATP + L-cysteine zwitterion + tRNA(Cys) <=> diphosphate(3-) + AMP + L-cysteinyl-tRNA(Cys) | intracellular | 6.1.1.16 | HIB_00730 or MetaCyc_GHI0_74_MONOMER | -
glycine:tRNA(Gly) ligase (AMP-forming) | H(+) + diphosphate(3-) + AMP + glycyl-tRNA(Gly) <=> glycine + ATP + tRNA(Gly) | intracellular | 6.1.1.14 | HIB_10620 or HIB_10650 | -
L-Aspartate:tRNA(Asp) ligase (AMP-forming) | ATP + L-aspartate(1-) + tRNA(Asp) <=> diphosphate(3-) + AMP + L-aspartyl-tRNA(Asn) | intracellular | 6.1.1.12, 6.1.1.23 | HIB_04350 or MetaCyc_GHI0_458_MONOMER | -
L-Serine:tRNA(Ser) ligase (AMP-forming) | H(+) + diphosphate(3-) + AMP + L-seryl-tRNA(Ser) <=> ATP + L-serine + tRNA(Ser) | intracellular | 6.1.1.11 | HIB_01700 | -
L-Methionine:tRNAMet ligase (AMP-forming) | H(+) + diphosphate(3-) + AMP + Met-tRNA(Met) <=> ATP + L-methionine zwitterion + tRNA(Met) | intracellular | 6.1.1.10 | HIB_14280 or MetaCyc_GHI0_1481_MONOMER | -
L-Valine:tRNAVal ligase (AMP-forming) | H(+) + diphosphate(3-) + AMP + L-valyl-tRNA(Val) <=> L-valine zwitterion + ATP + tRNA(Val) | intracellular | 6.1.1.9 | HIB_15630 or MetaCyc_GHI0_1617_MONOMER | -
L-Alanine:tRNA(Ala) ligase (AMP-forming) | H(+) + diphosphate(3-) + AMP + Ala-tRNA(Ala) <=> ATP + L-alanine zwitterion + tRNA(Ala) | intracellular | 6.1.1.7 | HIB_09470 or MetaCyc_GHI0_998_MONOMER | -
L-Lysine:tRNALys ligase (AMP-forming) | H(+) + ATP + L-lysinium(1+) + MNXM95609 <=> diphosphate(3-) + AMP + L-lysyl-tRNA(Lys) | intracellular | 6.1.1.6 | HIB_09690 or HIB_13690 or MetaCyc_GHI0_1020_MONOMER or MetaCyc_GHI0_1421_MONOMER | -
L-Leucine:tRNA(Leu) ligase (AMP-forming) | H(+) + diphosphate(3-) + AMP + Leu-tRNA(Leu) <=> L-leucine zwitterion + ATP + tRNA(Leu) | intracellular | 6.1.1.4 | HIB_10530 or MetaCyc_GHI0_1104_MONOMER | -
L-Threonine:tRNA(Thr) ligase (AMP-forming) | H(+) + diphosphate(3-) + AMP + L-threonyl-tRNA(Thr) <=> L-threonine zwitterion + ATP + tRNA(Thr) | intracellular | 6.1.1.3 | HIB_15360 or MetaCyc_GHI0_1590_MONOMER | -
L-Tryptophan -tRNA(Trp) ligase (AMP-forming) | H(+) + diphosphate(3-) + AMP + L-tryptophyl-tRNA(Trp) <=> ATP + tRNA(Trp) + L-tryptophan zwitterion | intracellular | 6.1.1.2 | HIB_07660 or MetaCyc_GHI0_807_MONOMER | -
L-Tyrosine:tRNA(Tyr) ligase (AMP-forming) | H(+) + diphosphate(3-) + AMP + L-tyrosyl-tRNA(Tyr) <=> ATP + L-tyrosine zwitterion + tRNA(Tyr) | intracellular | 6.1.1.1 | HIB_17900 or MetaCyc_GHI0_1844_MONOMER | -
L-proline:tRNA(Pro) ligase (AMP-forming) | H(+) + diphosphate(3-) + AMP + L-prolyl-tRNA(Pro) <=> L-proline + ATP + tRNA(Pro) | intracellular | 6.1.1.15 | HIB_08620 or MetaCyc_GHI0_911_MONOMER | -
10-Formyltetrahydrofolate:L-methionyl-tRNA N-formyltransferase | (6S)-5,6,7,8-tetrahydrofolate + N-formylmethionyl-tRNA(fMet) <=> 10-formyltetrahydrofolate(2-) + Met-tRNA(Met) | intracellular | 2.1.2.9 | HIB_07530 | -